# Cardiolipin Biosynthesis CL(18:1(9Z)/22:6(4Z,7Z,10Z,13Z,16Z,19Z)/22:5(7Z,10Z,13Z,16Z,19Z)/18:1(11Z)) (SMP0029251, PW030128)

Organism: Homo sapiens
Category: Metabolic

## Summary
Cardiolipin (CL) is an important component of the inner mitochondrial membrane where it constitutes about 20% of the total lipid composition. It is essential for the optimal function of numerous enzymes that are involved in mitochondrial energy metabolism. (Wikipedia) Cardiolipin biosynthesis occurs mainly in the mitochondria, but there also exists an alternative synthesis route for CDP-diacylglycerol that takes place in the endoplasmic reticulum. This second route may supplement this pathway. All membrane-localized enzymes are coloured dark green in the image. First, dihydroxyacetone phosphate (or glycerone phosphate) from glycolysis is used by the cytosolic enzyme glycerol-3-phosphate dehydrogenase [NAD(+)] to synthesize sn-glycerol 3-phosphate. Second, the mitochondrial outer membrane enzyme glycerol-3-phosphate acyltransferase esterifies an acyl-group to the sn-1 position of sn-glycerol 3-phosphate to form 1-acyl-sn-glycerol 3-phosphate (lysophosphatidic acid or LPA). Third, the enzyme 1-acyl-sn-glycerol-3-phosphate acyltransferase converts LPA into phosphatidic acid (PA or 1,2-diacyl-sn-glycerol 3-phosphate) by esterifying an acyl-group to the sn-2 position of the glycerol backbone. PA is then transferred to the inner mitochondrial membrane to continue cardiolipin synthesis. Fourth, magnesium-dependent phosphatidate cytidylyltransferase catalyzes the conversion of PA into CDP-diacylglycerol. Fifth, CDP-diacylglycerol--glycerol-3-phosphate 3-phosphatidyltransferase synthesizes phosphatidylglycerophosphate (PGP). Sixth, phosphatidylglycerophosphatase and protein-tyrosine phosphatase dephosphorylates PGP to form phosphatidylglycerol (PG). Last, cardiolipin synthase catalyzes the synthesis of cardiolipin by transferring a phosphatidyl group from a second CDP-diacylglycerol to PG. It requires a divalent metal cation cofactor.

## Reactions and transport
1. NADH + Dihydroxyacetone phosphate + Hydrogen Ion => NAD + Glycerol 3-phosphate; catalyst: Glycerol-3-phosphate dehydrogenase [NAD(+)], cytoplasmic (GPD1)
2. Oleoyl-CoA + Glycerol 3-phosphate => Coenzyme A + LPA(18:1(9Z)/0:0); catalyst: Glycerol-3-phosphate acyltransferase 1, mitochondrial (GPAM)
3. Docosahexaenoyl-CoA + LPA(18:1(9Z)/0:0) => Coenzyme A + PA(18:1(9Z)/22:6(4Z,7Z,10Z,13Z,16Z,19Z)); catalyst: 1-acyl-sn-glycerol-3-phosphate acyltransferase epsilon (AGPAT5)
4. Cytidine triphosphate + PA(18:1(9Z)/22:6(4Z,7Z,10Z,13Z,16Z,19Z)) => CDP-DG(18:1(9Z)/22:6(4Z,7Z,10Z,13Z,16Z,19Z)) + Pyrophosphate; catalyst: Phosphatidate cytidylyltransferase 2 (CDS2); EC 2.7.7.41
5. CDP-DG(18:1(9Z)/22:6(4Z,7Z,10Z,13Z,16Z,19Z)) + Glycerol 3-phosphate => Cytidine monophosphate + PGP(18:1(9Z)/22:6(4Z,7Z,10Z,13Z,16Z,19Z)); catalyst: CDP-diacylglycerol--glycerol-3-phosphate 3-phosphatidyltransferase, mitochondrial (PGS1); EC 2.7.8.5
6. Water + PGP(18:1(9Z)/22:6(4Z,7Z,10Z,13Z,16Z,19Z)) => PG(18:1(9Z)/22:6(4Z,7Z,10Z,13Z,16Z,19Z)) + Phosphate; catalyst: Phosphatidylglycerophosphatase and protein-tyrosine phosphatase 1 (PTPMT1)
7. CDP-DG(22:5(7Z,10Z,13Z,16Z,19Z)/18:1(11Z)) + PG(18:1(9Z)/22:6(4Z,7Z,10Z,13Z,16Z,19Z)) => Cytidine monophosphate + CL(18:1(9Z)/22:6(4Z,7Z,10Z,13Z,16Z,19Z)/22:5(7Z,10Z,13Z,16Z,19Z)/18:1(11Z)); catalyst: Cardiolipin synthase (CRLS1)

## Linked pathways
Glycolysis via Dihydroxyacetone phosphate

## Proteins
Phosphatidate cytidylyltransferase 2 (CDS2, O95674); Cardiolipin synthase (CRLS1, Q9UJA2); CDP-diacylglycerol--glycerol-3-phosphate 3-phosphatidyltransferase, mitochondrial (PGS1, Q32NB8); Glycerol-3-phosphate acyltransferase 1, mitochondrial (GPAM, Q9HCL2); Glycerol-3-phosphate dehydrogenase [NAD(+)], cytoplasmic (GPD1, P21695); Phosphatidylglycerophosphatase and protein-tyrosine phosphatase 1 (PTPMT1, Q8WUK0); 1-acyl-sn-glycerol-3-phosphate acyltransferase epsilon (AGPAT5, Q9NUQ2)

## Metabolites
CDP-DG(18:1(9Z)/22:6(4Z,7Z,10Z,13Z,16Z,19Z)); CDP-DG(22:5(7Z,10Z,13Z,16Z,19Z)/18:1(11Z)); CL(18:1(9Z)/22:6(4Z,7Z,10Z,13Z,16Z,19Z)/22:5(7Z,10Z,13Z,16Z,19Z)/18:1(11Z)); Coenzyme A; Cytidine monophosphate; Cytidine triphosphate; Dihydroxyacetone phosphate; Docosahexaenoyl-CoA; Glycerol 3-phosphate; Hydrogen Ion; LPA(18:1(9Z)/0:0); NAD; NADH; Oleoyl-CoA; PA(18:1(9Z)/22:6(4Z,7Z,10Z,13Z,16Z,19Z)); PG(18:1(9Z)/22:6(4Z,7Z,10Z,13Z,16Z,19Z)); PGP(18:1(9Z)/22:6(4Z,7Z,10Z,13Z,16Z,19Z)); Phosphate; Pyrophosphate; Water

## References
PMID 16678169, PMID 21173190, PMID 22409430, PMID 18238778, PMID 16460752, PMID 24549054, PMID 7772607, PMID 14702039, PMID 17974005